Glycerophospholipid metabolism in an organism or community that the file does not name (part 1 of 2)
Subsystem of E. coli iJR904 (bioasp/meneco-pp), a genome-scale metabolic model of an organism or community that the file does not name. It holds 219 reactions.
The model file names no subsystems; reactions are grouped by the subsystem or pathway that their identifiers have in BiGG, VMH, KEGG or MetaCyc, so a group may be only a fragment of its pathway.

reaction | equation | compartment | EC | gene rule | PMID
ACPPAT120: Acyl-(acyl carrier protein):phosphate acyltransferase (C12:0) | Dodecanoyl-ACP (n-C12:0ACP) + H+ + Phosphate -> ACP + Dodecanoly-phosphate (n-C12:0) | cytosol | - | - | -
APG3PAT120: Acyl-phosphate:glycerol-3-phosphate acyltransferase (C12:0) | Dodecanoly-phosphate (n-C12:0) + Glycerol 3-phosphate -> H+ + Phosphate + 1-dodecanoyl-sn-glycerol 3-phosphate | cytosol | - | - | -
AGPAT120: 1-tetradecanoyl-sn-glycerol 3-phosphate O-acyltransferase (n-C12:0) | 1-dodecanoyl-sn-glycerol 3-phosphate + Dodecanoyl-ACP (n-C12:0ACP) -> ACP + 1,2-didodecanoyl-sn-glycerol 3-phosphate | cytosol | 2.3.1.51 | - | -
APH120: Acylphosphatase (C12:0) | Dodecanoly-phosphate (n-C12:0) + H2O -> Dodecanoate (n-C12:0) + 2 H+ + Phosphate | cytosol | - | - | -
2AGPEAT120: 2-acyl-glycerophospho-ethanolamine acyltransferase (n-C12:0) | 2-Acyl-sn-glycero-3-phosphoethanolamine (n-C12:0) + ATP C10H12N5O13P3 + Dodecanoate (n-C12:0) -> Diphosphate + AMP C10H12N5O7P + Phosphatidylethanolamine (didodecanoyl, n-C12:0) | cytosol | - | - | -
2AGPGAT120: 2-acyl-glycerophospho-glycerol acyltransferase (n-C12:0) | 2-Acyl-sn-glycero-3-phosphoglycerol (n-C12:0) + ATP C10H12N5O13P3 + Dodecanoate (n-C12:0) -> Phosphatidylglycerol (didodecanoyl, n-C12:0) + Diphosphate + AMP C10H12N5O7P | cytosol | - | - | -
LPLIPAL2ATE120: Lysophospholipase L2 (acyltransferase, 2-acyl-glycerophosphoethanolamine, n-C12:0) | 2-Acyl-sn-glycero-3-phosphoethanolamine (n-C12:0) + Phosphatidylglycerol (didodecanoyl, n-C12:0) -> Sn-Glycero-3-phosphoethanolamine + Acyl phosphatidylglycerol (n-C12:0) | cytosol | - | - | -
GPDDA2: Glycerophosphodiester phosphodiesterase (Glycerophosphoethanolamine) | Sn-Glycero-3-phosphoethanolamine + H2O -> H+ + Glycerol 3-phosphate + Ethanolamine | cytosol | 3.1.4.2, 3.1.4.46 | - | -
APG3PAT140: Acyl-phosphate:glycerol-3-phosphate acyltransferase (C14:0) | Glycerol 3-phosphate + Tetradecanoyl-phosphate (n-C14:0) -> 1-tetradecanoyl-sn-glycerol 3-phosphate + H+ + Phosphate | cytosol | - | - | -
APG3PAT141: Acyl-phosphate:glycerol-3-phosphate acyltransferase (C14:1) | Glycerol 3-phosphate + Tetradecanoyl-phosphate (n-C14:1) -> H+ + Phosphate + 1-tetradec-7-enoyl-sn-glycerol 3-phosphate | cytosol | - | - | -
AGPAT141: 1-tetradec-7-enoyl-sn-glycerol 3-phosphate O-acyltransferase (n-C14:1) | 1-tetradec-7-enoyl-sn-glycerol 3-phosphate + Cis-tetradec-7-enoyl-[acyl-carrier protein] (n-C14:1) -> 1,2-ditetradec-7-enoyl-sn-glycerol 3-phosphate + ACP | cytosol | 2.3.1.51 | - | -
DASYN141: CDP-diacylglycerol synthetase (n-C14:1) | CTP C9H12N3O14P3 + H+ + 1,2-ditetradec-7-enoyl-sn-glycerol 3-phosphate -> CDP-1,2-ditetradec-7-enoylglycerol + Diphosphate | cytosol | 2.7.7.41 | - | -
CDAPPA141: CDP-Diacylglycerol pyrophostatase (n-C14:1) | CDP-1,2-ditetradec-7-enoylglycerol + H2O -> 2 H+ + 1,2-ditetradec-7-enoyl-sn-glycerol 3-phosphate + CMP C9H12N3O8P | cytosol | 3.6.1.26 | - | -
PAPA141: Phosphatidate phosphatase (n-C14:1) | H2O + 1,2-ditetradec-7-enoyl-sn-glycerol 3-phosphate -> 1,2-Diacyl-sn-glycerol (ditetradec-7-enoyl, n-C14:1) + Phosphate | cytosol | - | - | -
PGSA141: Phosphatidylglycerol synthase (n-C14:1) | CDP-1,2-ditetradec-7-enoylglycerol + Glycerol 3-phosphate -> Phosphatidylglycerophosphate (ditetradec-7-enoyl, n-C14:1) + H+ + CMP C9H12N3O8P | cytosol | - | - | -
PGPP141: Phosphatidylglycerol phosphate phosphatase (n-C14:1) | H2O + Phosphatidylglycerophosphate (ditetradec-7-enoyl, n-C14:1) -> Phosphate + Phosphatidylglycerol (ditetradec-7-enoyl, n-C14:1) | cytosol | - | - | -
LPLIPAL2ATE141: Lysophospholipase L2 (acyltransferase, 2-acyl-glycerophosphoethanolamine, n-C14:1) | 2-Acyl-sn-glycero-3-phosphoethanolamine (n-C14:1) + Phosphatidylglycerol (ditetradec-7-enoyl, n-C14:1) -> Sn-Glycero-3-phosphoethanolamine + Acyl phosphatidylglycerol (n-C14:1) | cytosol | - | - | -
LPLIPAL2ATG141: Lysophospholipase L2 (acyltransferase, 2-acyl-glycerophosphoglycerol, n-C14:1) | 2-Acyl-sn-glycero-3-phosphoglycerol (n-C14:1) + Phosphatidylglycerol (ditetradec-7-enoyl, n-C14:1) -> Glycerophosphoglycerol + Acyl phosphatidylglycerol (n-C14:1) | cytosol | - | - | -
GPDDA4: Glycerophosphodiester phosphodiesterase (Glycerophosphoglycerol) | Glycerophosphoglycerol + H2O -> H+ + Glycerol 3-phosphate + Glycerol | cytosol | 3.1.4.46 | - | -
APG3PAT160: Acyl-phosphate:glycerol-3-phosphate acyltransferase (C16:0) | Glycerol 3-phosphate + Hexadecanoyl-phosphate (n-C16:0) -> H+ + Phosphate + 1-hexadecanoyl-sn-glycerol 3-phosphate | cytosol | - | - | -
AGPAT160: 1-hexadecanoyl-sn-glycerol 3-phosphate O-acyltransferase (n-C16:0) | 1-hexadecanoyl-sn-glycerol 3-phosphate + Palmitoyl-ACP (n-C16:0ACP) -> ACP + 1,2-dihexadecanoyl-sn-glycerol 3-phosphate | cytosol | 2.3.1.51 | - | -
DASYN160: CDP-diacylglycerol synthetase (n-C16:0) | CTP C9H12N3O14P3 + H+ + 1,2-dihexadecanoyl-sn-glycerol 3-phosphate -> CDP-1,2-dihexadecanoylglycerol + Diphosphate | cytosol | 2.7.7.41 | - | -
PGSA160: Phosphatidylglycerol synthase (n-C16:0) | CDP-1,2-dihexadecanoylglycerol + Glycerol 3-phosphate -> H+ + Phosphatidylglycerophosphate (dihexadecanoyl, n-C16:0) + CMP C9H12N3O8P | cytosol | 2.7.8.5 | - | -
PGPP160: Phosphatidylglycerol phosphate phosphatase (n-C16:0) | H2O + Phosphatidylglycerophosphate (dihexadecanoyl, n-C16:0) -> Phosphatidylglycerol (dihexadecanoyl, n-C16:0) + Phosphate | cytosol | 3.1.3.27 | - | -
LPLIPAL2ATE160: Lysophospholipase L2 (acyltransferase, 2-acyl-glycerophosphoethanolamine, n-C16:0) | 2-Acyl-sn-glycero-3-phosphoethanolamine (n-C16:0) + Phosphatidylglycerol (dihexadecanoyl, n-C16:0) -> Sn-Glycero-3-phosphoethanolamine + Acyl phosphatidylglycerol (n-C16:0) | cytosol | - | - | -
LPLIPAL2ATG160: Lysophospholipase L2 (acyltransferase, 2-acyl-glycerophosphoglycerol, n-C16:0) | 2-Acyl-sn-glycero-3-phosphoglycerol (n-C16:0) + Phosphatidylglycerol (dihexadecanoyl, n-C16:0) -> Glycerophosphoglycerol + Acyl phosphatidylglycerol (n-C16:0) | cytosol | - | - | -
PSSA160: Phosphatidylserine syntase (n-C16:0) | CDP-1,2-dihexadecanoylglycerol + ser-L -> Phosphatidylserine (dihexadecanoyl, n-C16:0) + H+ + CMP C9H12N3O8P | cytosol | 2.7.8.8 | - | -
PSD160: Phosphatidylserine decarboxylase (n-C16:0) | H+ + Phosphatidylserine (dihexadecanoyl, n-C16:0) -> CO2 + Phosphatidylethanolamine (dihexadecanoyl, n-C16:0) | cytosol | 4.1.1.65 | - | -
PAPA160: Phosphatidate phosphatase (n-C16:0) | H2O + 1,2-dihexadecanoyl-sn-glycerol 3-phosphate -> Phosphate + 1,2-Diacyl-sn-glycerol (dihexadecanoyl, n-C16:0) | cytosol | 3.1.3.4 | - | -
DAGK160: Diacylglycerol kinase (n-C16:0) | 1,2-Diacyl-sn-glycerol (dihexadecanoyl, n-C16:0) + ATP C10H12N5O13P3 -> ADP C10H12N5O10P2 + H+ + 1,2-dihexadecanoyl-sn-glycerol 3-phosphate | cytosol | 2.7.1.107 | - | -
APG3PAT161: Acyl-phosphate:glycerol-3-phosphate acyltransferase (C16:1) | Glycerol 3-phosphate + Hexadecanoyl-phosphate (n-C16:1) -> H+ + 1-hexadec-9-enoyl-sn-glycerol 3-phosphate + Phosphate | cytosol | - | - | -
AGPAT161: 1-hexadec-7-enoyl-sn-glycerol 3-phosphate O-acyltransferase (n-C16:1) | 1-hexadec-9-enoyl-sn-glycerol 3-phosphate + Cis-hexadec-9-enoyl-[acyl-carrier protein] (n-C16:1) -> ACP + 1,2-dihexadec-9-enoyl-sn-glycerol 3-phosphate | cytosol | 2.3.1.51 | - | -
DASYN161: CDP-diacylglycerol synthetase (n-C16:1) | CTP C9H12N3O14P3 + H+ + 1,2-dihexadec-9-enoyl-sn-glycerol 3-phosphate -> CDP-1,2-dihexadec-9-enoylglycerol + Diphosphate | cytosol | 2.7.7.41 | - | -
CDAPPA161: CDP-Diacylglycerol pyrophostatase (n-C16:1) | CDP-1,2-dihexadec-9-enoylglycerol + H2O -> 2 H+ + 1,2-dihexadec-9-enoyl-sn-glycerol 3-phosphate + CMP C9H12N3O8P | cytosol | 3.6.1.26 | - | -
PSSA161: Phosphatidylserine syntase (n-C16:1) | CDP-1,2-dihexadec-9-enoylglycerol + ser-L -> H+ + Phosphatidylserine (dihexadec-9-enoyl, n-C16:1) + CMP C9H12N3O8P | cytosol | 2.7.8.8 | - | -
PSD161: Phosphatidylserine decarboxylase (n-C16:1) | H+ + Phosphatidylserine (dihexadec-9-enoyl, n-C16:1) -> CO2 + Phosphatidylethanolamine (dihexadec-9enoyl, n-C16:1) | cytosol | 4.1.1.65 | - | -
CFAS160E: Cyclopropane fatty acid synthase (Phosphatidylethanolamine, n-C16:0) | 2 S-Adenosyl-L-methionine + Phosphatidylethanolamine (dihexadec-9enoyl, n-C16:1) -> 2 H+ + Cyclopropane phosphatidylethanolamine (dihexadec-9,10-cyclo-anoyl, n-C16:0 cyclo) + 2 S-Adenosyl-L-homocysteine | cytosol | 2.1.1.79 | - | -
APG3PAT180: Acyl-phosphate:glycerol-3-phosphate acyltransferase (C18:0) | Glycerol 3-phosphate + Octadecanoyl-phosphate (n-C18:0) -> H+ + 1-octadecanoyl-sn-glycerol 3-phosphate + Phosphate | cytosol | - | - | -
AGPAT180: 1-octadecanoyl-sn-glycerol 3-phosphate O-acyltransferase (n-C18:0) | 1-octadecanoyl-sn-glycerol 3-phosphate + Octadecanoyl-ACP (n-C18:0ACP) -> ACP + 1,2-dioctadecanoyl-sn-glycerol 3-phosphate | cytosol | 2.3.1.51 | - | -
DASYN180: CDP-diacylglycerol synthetase (n-C18:0) | CTP C9H12N3O14P3 + H+ + 1,2-dioctadecanoyl-sn-glycerol 3-phosphate -> Diphosphate + CDP-1,2-dioctadecanoylglycerol | cytosol | 2.7.7.41 | - | -
CDAPPA180: CDP-Diacylglycerol pyrophostatase (n-C18:0) | CDP-1,2-dioctadecanoylglycerol + H2O -> 2 H+ + CMP C9H12N3O8P + 1,2-dioctadecanoyl-sn-glycerol 3-phosphate | cytosol | 3.6.1.26 | - | -
PGSA180: Phosphatidylglycerol synthase (n-C18:0) | CDP-1,2-dioctadecanoylglycerol + Glycerol 3-phosphate -> Phosphatidylglycerophosphate (dioctadecanoyl, n-C18:0) + H+ + CMP C9H12N3O8P | cytosol | 2.7.8.5 | - | -
PGPP180: Phosphatidylglycerol phosphate phosphatase (n-C18:0) | H2O + Phosphatidylglycerophosphate (dioctadecanoyl, n-C18:0) -> Phosphatidylglycerol (dioctadecanoyl, n-C18:0) + Phosphate | cytosol | 3.1.3.27 | - | -
LPLIPAL2ATE180: Lysophospholipase L2 (acyltransferase, 2-acyl-glycerophosphoethanolamine, n-C18:0) | 2-Acyl-sn-glycero-3-phosphoethanolamine (n-C18:0) + Phosphatidylglycerol (dioctadecanoyl, n-C18:0) -> Sn-Glycero-3-phosphoethanolamine + Acyl phosphatidylglycerol (n-C18:0) | cytosol | - | - | -
LPLIPAL2ATG180: Lysophospholipase L2 (acyltransferase, 2-acyl-glycerophosphoglycerol, n-C18:0) | 2-Acyl-sn-glycero-3-phosphoglycerol (n-C18:0) + Phosphatidylglycerol (dioctadecanoyl, n-C18:0) -> Glycerophosphoglycerol + Acyl phosphatidylglycerol (n-C18:0) | cytosol | - | - | -
PSSA180: Phosphatidylserine syntase (n-C18:0) | CDP-1,2-dioctadecanoylglycerol + ser-L -> H+ + Phosphatidylserine (dioctadecanoyl, n-C18:0) + CMP C9H12N3O8P | cytosol | 2.7.8.8 | - | -
PSD180: Phosphatidylserine decarboxylase (n-C18:0) | H+ + Phosphatidylserine (dioctadecanoyl, n-C18:0) -> CO2 + Phosphatidylethanolamine (dioctadecanoyl, n-C18:0) | cytosol | 4.1.1.65 | - | -
APG3PAT181: Acyl-phosphate:glycerol-3-phosphate acyltransferase (C18:1) | Glycerol 3-phosphate + Octadecanoyl-phosphate (n-C18:1) -> H+ + 1-octadec-11-enoyl-sn-glycerol 3-phosphate + Phosphate | cytosol | - | - | -
G3PAT120: Glycerol-3-phosphate acyltransferase (C12:0) | Dodecanoyl-ACP (n-C12:0ACP) + Glycerol 3-phosphate -> ACP + 1-dodecanoyl-sn-glycerol 3-phosphate | cytosol | 2.3.1.15 | - | -
G3PAT140: Glycerol-3-phosphate acyltransferase (C14:0) | Glycerol 3-phosphate + Myristoyl-ACP (n-C14:0ACP) -> 1-tetradecanoyl-sn-glycerol 3-phosphate + ACP | cytosol | 2.3.1.15 | - | -
G3PAT141: Glycerol-3-phosphate acyltransferase (C14:1) | Glycerol 3-phosphate + Cis-tetradec-7-enoyl-[acyl-carrier protein] (n-C14:1) -> ACP + 1-tetradec-7-enoyl-sn-glycerol 3-phosphate | cytosol | 2.3.1.15 | - | -
G3PAT160: Glycerol-3-phosphate acyltransferase (C16:0) | Glycerol 3-phosphate + Palmitoyl-ACP (n-C16:0ACP) -> ACP + 1-hexadecanoyl-sn-glycerol 3-phosphate | cytosol | 2.3.1.15 | - | -
G3PAT161: Glycerol-3-phosphate acyltransferase (C16:1) | Glycerol 3-phosphate + Cis-hexadec-9-enoyl-[acyl-carrier protein] (n-C16:1) -> 1-hexadec-9-enoyl-sn-glycerol 3-phosphate + ACP | cytosol | 2.3.1.15 | - | -
G3PAT180: Glycerol-3-phosphate acyltransferase (C18:0) | Glycerol 3-phosphate + Octadecanoyl-ACP (n-C18:0ACP) -> 1-octadecanoyl-sn-glycerol 3-phosphate + ACP | cytosol | 2.3.1.15 | - | -
G3PAT181: Glycerol-3-phosphate acyltransferase (C18:1) | Glycerol 3-phosphate + Cis-octadec-11-enoyl-[acyl-carrier protein] (n-C18:1) -> 1-octadec-11-enoyl-sn-glycerol 3-phosphate + ACP | cytosol | 2.3.1.15 | - | -
PGSA120: Phosphatidylglycerol synthase (n-C12:0) | CDP-1,2-didodecanoylglycerol + Glycerol 3-phosphate -> H+ + CMP C9H12N3O8P + Phosphatidylglycerophosphate (didodecanoyl, n-C12:0) | cytosol | 2.7.8.5 | - | -
PGPP120: Phosphatidylglycerol phosphate phosphatase (n-C14:0) | H2O + Phosphatidylglycerophosphate (didodecanoyl, n-C12:0) -> Phosphatidylglycerol (didodecanoyl, n-C12:0) + Phosphate | cytosol | 3.1.3.27 | - | -
LPLIPAL2ATG120: Lysophospholipase L2 (acyltransferase, 2-acyl-glycerophosphoglycerol, n-C12:0) | 2-Acyl-sn-glycero-3-phosphoglycerol (n-C12:0) + Phosphatidylglycerol (didodecanoyl, n-C12:0) -> Glycerophosphoglycerol + Acyl phosphatidylglycerol (n-C12:0) | cytosol | - | - | -
PGSA140: Phosphatidylglycerol synthase (n-C14:0) | CDP-1,2-ditetradecanoylglycerol + Glycerol 3-phosphate -> H+ + Phosphatidylglycerophosphate (ditetradecanoyl, n-C14:0) + CMP C9H12N3O8P | cytosol | - | - | -
PGPP140: Phosphatidylglycerol phosphate phosphatase (n-C14:0) | H2O + Phosphatidylglycerophosphate (ditetradecanoyl, n-C14:0) -> Phosphate + Phosphatidylglycerol (ditetradecanoyl, n-C14:0) | cytosol | - | - | -
LPLIPAL2ATE140: Lysophospholipase L2 (acyltransferase, 2-acyl-glycerophosphoethanolamine, n-C14:0) | 2-Acyl-sn-glycero-3-phosphoethanolamine (n-C14:0) + Phosphatidylglycerol (ditetradecanoyl, n-C14:0) -> Sn-Glycero-3-phosphoethanolamine + Acyl phosphatidylglycerol (n-C14:0) | cytosol | - | - | -
PSSA141: Phosphatidylserine syntase (n-C14:1) | CDP-1,2-ditetradec-7-enoylglycerol + ser-L -> H+ + Phosphatidylserine (ditetradec-7-enoyl, n-C14:1) + CMP C9H12N3O8P | cytosol | - | - | -
PSD141: Phosphatidylserine decarboxylase (n-C14:1) | H+ + Phosphatidylserine (ditetradec-7-enoyl, n-C14:1) -> CO2 + Phosphatidylethanolamine (ditetradec-7-enoyl, n-C14:1) | cytosol | - | - | -
ACPPAT140: Acyl-(acyl carrier protein):phosphate acyltransferase (C14:0) | H+ + Myristoyl-ACP (n-C14:0ACP) + Phosphate -> ACP + Tetradecanoyl-phosphate (n-C14:0) | cytosol | - | - | -
APH140: Acylphosphatase (C14:0) | H2O + Tetradecanoyl-phosphate (n-C14:0) -> 2 H+ + Tetradecanoate (n-C14:0) + Phosphate | cytosol | - | - | -
2AGPEAT140: 2-acyl-glycerophospho-ethanolamine acyltransferase (n-C14:0) | 2-Acyl-sn-glycero-3-phosphoethanolamine (n-C14:0) + ATP C10H12N5O13P3 + Tetradecanoate (n-C14:0) -> Phosphatidylethanolamine (ditetradecanoyl, n-C14:0) + Diphosphate + AMP C10H12N5O7P | cytosol | - | - | -
2AGPGAT140: 2-acyl-glycerophospho-glycerol acyltransferase (n-C14:0) | 2-Acyl-sn-glycero-3-phosphoglycerol (n-C14:0) + ATP C10H12N5O13P3 + Tetradecanoate (n-C14:0) -> Diphosphate + AMP C10H12N5O7P + Phosphatidylglycerol (ditetradecanoyl, n-C14:0) | cytosol | - | - | -
ACPPAT141: Acyl-(acyl carrier protein):phosphate acyltransferase (C14:1) | H+ + Phosphate + Cis-tetradec-7-enoyl-[acyl-carrier protein] (n-C14:1) -> Tetradecanoyl-phosphate (n-C14:1) + ACP | cytosol | - | - | -
APH141: Acylphosphatase (C14:1) | H2O + Tetradecanoyl-phosphate (n-C14:1) -> 2 H+ + Tetradecenoate (n-C14:1) + Phosphate | cytosol | - | - | -
2AGPEAT141: 2-acyl-glycerophospho-ethanolamine acyltransferase (n-C14:1) | 2-Acyl-sn-glycero-3-phosphoethanolamine (n-C14:1) + ATP C10H12N5O13P3 + Tetradecenoate (n-C14:1) -> Diphosphate + AMP C10H12N5O7P + Phosphatidylethanolamine (ditetradec-7-enoyl, n-C14:1) | cytosol | - | - | -
ACPPAT160: Acyl-(acyl carrier protein):phosphate acyltransferase (C16:0) | H+ + Palmitoyl-ACP (n-C16:0ACP) + Phosphate -> Hexadecanoyl-phosphate (n-C16:0) + ACP | cytosol | - | - | -
APH160: Acylphosphatase (C16:0) | H2O + Hexadecanoyl-phosphate (n-C16:0) -> 2 H+ + Hexadecanoate (n-C16:0) + Phosphate | cytosol | - | - | -
2AGPEAT160: 2-acyl-glycerophospho-ethanolamine acyltransferase (n-C16:0) | 2-Acyl-sn-glycero-3-phosphoethanolamine (n-C16:0) + ATP C10H12N5O13P3 + Hexadecanoate (n-C16:0) -> Phosphatidylethanolamine (dihexadecanoyl, n-C16:0) + Diphosphate + AMP C10H12N5O7P | cytosol | 2.3.1.40 | - | -
2AGPGAT160: 2-acyl-glycerophospho-glycerol acyltransferase (n-C16:0) | 2-Acyl-sn-glycero-3-phosphoglycerol (n-C16:0) + ATP C10H12N5O13P3 + Hexadecanoate (n-C16:0) -> Phosphatidylglycerol (dihexadecanoyl, n-C16:0) + Diphosphate + AMP C10H12N5O7P | cytosol | - | - | -
ACPPAT161: Acyl-(acyl carrier protein):phosphate acyltransferase (C16:1) | H+ + Cis-hexadec-9-enoyl-[acyl-carrier protein] (n-C16:1) + Phosphate -> ACP + Hexadecanoyl-phosphate (n-C16:1) | cytosol | - | - | -
APH161: Acylphosphatase (C16:1) | H2O + Hexadecanoyl-phosphate (n-C16:1) -> 2 H+ + Hexadecenoate (n-C16:1) + Phosphate | cytosol | - | - | -
2AGPEAT161: 2-acyl-glycerophospho-ethanolamine acyltransferase (n-C16:1) | 2-Acyl-sn-glycero-3-phosphoethanolamine (n-C16:1) + ATP C10H12N5O13P3 + Hexadecenoate (n-C16:1) -> Phosphatidylethanolamine (dihexadec-9enoyl, n-C16:1) + Diphosphate + AMP C10H12N5O7P | cytosol | - | - | -
2AGPGAT161: 2-acyl-glycerophospho-glycerol acyltransferase (n-C16:1) | 2-Acyl-sn-glycero-3-phosphoglycerol (n-C16:1) + ATP C10H12N5O13P3 + Hexadecenoate (n-C16:1) -> Diphosphate + AMP C10H12N5O7P + Phosphatidylglycerol (dihexadec-9-enoyl, n-C16:1) | cytosol | - | - | -
ACPPAT180: Acyl-(acyl carrier protein):phosphate acyltransferase (C18:0) | H+ + Octadecanoyl-ACP (n-C18:0ACP) + Phosphate -> ACP + Octadecanoyl-phosphate (n-C18:0) | cytosol | - | - | -
APH180: Acylphosphatase (C18:0) | H2O + Octadecanoyl-phosphate (n-C18:0) -> 2 H+ + Octadecanoate (n-C18:0) + Phosphate | cytosol | - | - | -
2AGPEAT180: 2-acyl-glycerophospho-ethanolamine acyltransferase (n-C18:0) | 2-Acyl-sn-glycero-3-phosphoethanolamine (n-C18:0) + ATP C10H12N5O13P3 + Octadecanoate (n-C18:0) -> Phosphatidylethanolamine (dioctadecanoyl, n-C18:0) + Diphosphate + AMP C10H12N5O7P | cytosol | 2.3.1.40 | - | -
2AGPGAT180: 2-acyl-glycerophospho-glycerol acyltransferase (n-C18:0) | 2-Acyl-sn-glycero-3-phosphoglycerol (n-C18:0) + ATP C10H12N5O13P3 + Octadecanoate (n-C18:0) -> Phosphatidylglycerol (dioctadecanoyl, n-C18:0) + Diphosphate + AMP C10H12N5O7P | cytosol | - | - | -
ACPPAT181: Acyl-(acyl carrier protein):phosphate acyltransferase (C18:1) | H+ + Cis-octadec-11-enoyl-[acyl-carrier protein] (n-C18:1) + Phosphate -> ACP + Octadecanoyl-phosphate (n-C18:1) | cytosol | - | - | -
APH181: Acylphosphatase (C18:1) | H2O + Octadecanoyl-phosphate (n-C18:1) -> 2 H+ + Octadecenoate (n-C18:1) + Phosphate | cytosol | - | - | -
2AGPEAT181: 2-acyl-glycerophospho-ethanolamine acyltransferase (n-C18:1) | 2-Acyl-sn-glycero-3-phosphoethanolamine (n-C18:1) + ATP C10H12N5O13P3 + Octadecenoate (n-C18:1) -> Phosphatidylethanolamine (dioctadec-11-enoyl, n-C18:1) + Diphosphate + AMP C10H12N5O7P | cytosol | - | - | -
CFAS180E: Cyclopropane fatty acid synthase (Phosphatidylethanolamine, n-C18:0) | 2 S-Adenosyl-L-methionine + Phosphatidylethanolamine (dioctadec-11-enoyl, n-C18:1) -> Cyclopropane phosphatidylethanolamine (dioctadec-11,12-cyclo-anoyl, n-C18:0 cyclo) + 2 H+ + 2 S-Adenosyl-L-homocysteine | cytosol | 2.1.1.79 | - | -
2AGPGAT181: 2-acyl-glycerophospho-glycerol acyltransferase (n-C18:1) | 2-Acyl-sn-glycero-3-phosphoglycerol (n-C18:1) + ATP C10H12N5O13P3 + Octadecenoate (n-C18:1) -> Diphosphate + Phosphatidylglycerol (dioctadec-11-enoyl, n-C18:1) + AMP C10H12N5O7P | cytosol | - | - | -
LPLIPAL2ATE181: Lysophospholipase L2 (acyltransferase, 2-acyl-glycerophosphoethanolamine, n-C18:1) | 2-Acyl-sn-glycero-3-phosphoethanolamine (n-C18:1) + Phosphatidylglycerol (dioctadec-11-enoyl, n-C18:1) -> Sn-Glycero-3-phosphoethanolamine + Acyl phosphatidylglycerol (n-C18:1) | cytosol | - | - | -
LPLIPAL2ATG181: Lysophospholipase L2 (acyltransferase, 2-acyl-glycerophosphoglycerol, n-C18:1) | 2-Acyl-sn-glycero-3-phosphoglycerol (n-C18:1) + Phosphatidylglycerol (dioctadec-11-enoyl, n-C18:1) -> Glycerophosphoglycerol + Acyl phosphatidylglycerol (n-C18:1) | cytosol | - | - | -
ALPATE160pp: Apolipoprotein N-acyltransferase (phosphatidylethanolamine, periplasm) | Applipoprotein + Phosphatidylethanolamine (dihexadecanoyl, n-C16:0) -> 2-Acyl-sn-glycero-3-phosphoethanolamine (n-C16:0) + Lipoprotein | periplasm | - | - | -
ALR4x: Aldose reductase (acetol) | Acetol cytosol + H+ + NADH -> NAD+ + (R)-Propane-1,2-diol | cytosol | - | - | -
CDAPPA120: CDP-Diacylglycerol pyrophostatase (n-C12:0) | CDP-1,2-didodecanoylglycerol + H2O -> 2 H+ + 1,2-didodecanoyl-sn-glycerol 3-phosphate + CMP C9H12N3O8P | cytosol | 3.6.1.26 | - | -
DAGK120: Diacylglycerol kinase (n-C12:0) | 1,2-Diacyl-sn-glycerol (didodecanoyl, n-C12:0) + ATP C10H12N5O13P3 -> ADP C10H12N5O10P2 + H+ + 1,2-didodecanoyl-sn-glycerol 3-phosphate | cytosol | - | - | -
DAGK161: Diacylglycerol kinase (n-C16:1) | 1,2-Diacyl-sn-glycerol (dihexadec-9-enoyl, n-C16:1) + ATP C10H12N5O13P3 -> ADP C10H12N5O10P2 + H+ + 1,2-dihexadec-9-enoyl-sn-glycerol 3-phosphate | cytosol | - | - | -
DAGK180: Diacylglycerol kinase (n-C18:0) | 1,2-Diacyl-sn-glycerol (dioctadecanoyl, n-C18:0) + ATP C10H12N5O13P3 -> ADP C10H12N5O10P2 + H+ + 1,2-dioctadecanoyl-sn-glycerol 3-phosphate | cytosol | - | - | -
GPDDA1: Glycerophosphodiester phosphodiesterase (Glycerophosphocholine) | Sn-Glycero-3-phosphocholine + H2O -> Choline C5H14NO + H+ + Glycerol 3-phosphate | cytosol | 3.1.4.2, 3.1.4.46 | - | -
GPDDA1pp: Glycerophosphodiester phosphodiesterase (Glycerophosphocholine) | Sn-Glycero-3-phosphocholine + H2O -> Glycerol 3-phosphate + Choline C5H14NO + H+ | periplasm | 3.1.4.2, 3.1.4.46 | - | -
GPDDA3: Glycerophosphodiester phosphodiesterase (Glycerophosphoserine) | Glycerophosphoserine + H2O -> H+ + ser-L + Glycerol 3-phosphate | cytosol | 3.1.4.46 | - | -
PSSA120: Phosphatidylserine syntase (n-C12:0) | CDP-1,2-didodecanoylglycerol + ser-L -> H+ + Phosphatidylserine (didodecanoyl, n-C12:0) + CMP C9H12N3O8P | cytosol | 2.7.8.8 | - | -
PSD120: Phosphatidylserine decarboxylase (n-C12:0) | H+ + Phosphatidylserine (didodecanoyl, n-C12:0) -> CO2 + Phosphatidylethanolamine (didodecanoyl, n-C12:0) | cytosol | 4.1.1.65 | - | -
PSSA140: Phosphatidylserine syntase (n-C14:0) | CDP-1,2-ditetradecanoylglycerol + ser-L -> H+ + Phosphatidylserine (ditetradecanoyl, n-C14:0) + CMP C9H12N3O8P | cytosol | - | - | -
PSD140: Phosphatidylserine decarboxylase (n-C14:0) | H+ + Phosphatidylserine (ditetradecanoyl, n-C14:0) -> CO2 + Phosphatidylethanolamine (ditetradecanoyl, n-C14:0) | cytosol | - | - | -
PSSA181: Phosphatidylserine syntase (n-C18:1) | CDP-1,2-dioctadec-11-enoylglycerol + ser-L -> H+ + Phosphatidylserine (dioctadec-11-enoyl, n-C18:1) + CMP C9H12N3O8P | cytosol | 2.7.8.8 | - | -
PSD181: Phosphatidylserine decarboxylase (n-C18:1) | H+ + Phosphatidylserine (dioctadec-11-enoyl, n-C18:1) -> CO2 + Phosphatidylethanolamine (dioctadec-11-enoyl, n-C18:1) | cytosol | 4.1.1.65 | - | -
GPDDA3pp: Glycerophosphodiester phosphodiesterase (Glycerophosphoserine) | Glycerophosphoserine + H2O -> Glycerol 3-phosphate + ser-L + H+ | periplasm | 3.1.4.46 | - | -
GPDDA5: Glycerophosphodiester phosphodiesterase (Glycerophosphoinositol) | Sn-Glycero-3-phospho-1-inositol + H2O -> H+ + Myo-Inositol + Glycerol 3-phosphate | cytosol | 3.1.4.44 | - | -
GPDDA5pp: Glycerophosphodiester phosphodiesterase (Glycerophosphoinositol) | Sn-Glycero-3-phospho-1-inositol + H2O -> Glycerol 3-phosphate + Myo-Inositol + H+ | periplasm | 3.1.4.44 | - | -
LPLIPAL1E160pp: Lysophospholipase L1 (2-acylglycerophosphoethanolamine, n-C16:0) (periplasm) | 1-Acyl-sn-glycero-3-phosphoethanolamine (n-C16:0) + H2O -> Hexadecanoate (n-C16:0) + H+ + Sn-Glycero-3-phosphoethanolamine | periplasm | - | - | -
GPDDA2pp: Glycerophosphodiester phosphodiesterase (Glycerophosphoethanolamine) | Sn-Glycero-3-phosphoethanolamine + H2O -> Ethanolamine + Glycerol 3-phosphate + H+ | periplasm | 3.1.4.2, 3.1.4.46 | - | -
LPLIPAL2A120: Lysophospholipase L2 (2-acylglycerophosphotidate, n-C12:0) | 2-dodecanoyl-sn-glycerol 3-phosphate + H2O -> Dodecanoate (n-C12:0) + 2 H+ + Glycerol 3-phosphate | cytosol | 3.1.1.5 | - | -
LPLIPAL2A141: Lysophospholipase L2 (2-acylglycerophosphotidate, n-C14:1) | 2-tetradec-7-enoyl-sn-glycerol 3-phosphate + H2O -> 2 H+ + Tetradecenoate (n-C14:1) + Glycerol 3-phosphate | cytosol | 3.1.1.5 | - | -